complete metabolite info (LewisLabUCSD/celegans_reconciliation): Glycolysis / Gluconeogenesis
Organism: an organism or community that the file does not name
27 reactions and 45 genes.

1. alpha-D-Glucose 1-phosphate 1,6-phosphomutase (RC00959)
   Alpha-D-Glucosyl-(alpha-D-mannosyl)8-beta-D-mannosyl-diacetylchitobiosyldiphosphodolichol [cytosol] <=> Beta D glucose 6 phosphate C6H11O9P [nucleus]
   Genes: R05F9.6 or Y43F4B.5

2. alpha-D-Glucose 6-phosphate ketol-isomerase (producing beta-D-Fructose 6-phosphate) (RC02740)
   Beta D glucose 6 phosphate C6H11O9P <=> D Fructose 2 6 bisphosphate C6H10O12P2  (nucleus)
   Genes: gpi-1

3. beta-D-Glucose 6-phosphate ketol-isomerase (RC03321)
   Alpha-D-glucose 6 phosphate [cytosol] <=> D Fructose 2 6 bisphosphate C6H10O12P2 [nucleus]
   Genes: gpi-1

4. ATP:D-fructose-6-phosphate 1-phosphotransferase (RC04779)
   D Fructose 2 6 bisphosphate C6H10O12P2 [nucleus] + L-Allo-threonine [cytosol] => fattyald [cytosol] + Guanine [mitochondrion] + Adenosylcobalamin [nucleus]
   Genes: pfk-1.2 or pfk-1_DOT_1

5. ADP:alpha-D-glucose 6-phosphotransferase (RC09085)
   Adenosylcobalamin [nucleus] + glc_aD [mitochondrion] => Guanine [mitochondrion] + S-Adenosylmethioninamine [nucleus] + Beta D glucose 6 phosphate C6H11O9P [nucleus]
   Genes: C50D2.7

6. alpha-D-Glucose 6-phosphate ketol-isomerase (producing beta-D-Glucose 6-phosphate) (RC02739)
   Beta D glucose 6 phosphate C6H11O9P [nucleus] <=> Alpha-D-glucose 6 phosphate [cytosol]
   Genes: gpi-1

7. D-glyceraldehyde-3-phosphate:NAD+ oxidoreductase (phosphorylating) (RC01061)
   g3m9gln [cytosol] + phenanthrene [cytosol] + N4 Acetylaminobutanal [cytosol] <=> Guanine [mitochondrion] + Nicotinate [extracellular space] + 3-Phospho-D-glyceroyl phosphate [cytosol]
   Genes: gpd-4 or gpd-3 or gpd-2 or gpd-1

8. ATP:3-phospho-D-glycerate 1-phosphotransferase (RC01512)
   L-Allo-threonine [cytosol] + 3-Phospho-D-glycerate [cytosol] <=> Adenosylcobalamin [nucleus] + 3-Phospho-D-glyceroyl phosphate [cytosol]
   Genes: pgk-1

9. ADP:beta-D-glucose 6-phosphotransferase (RC09086)
   Adenosylcobalamin [nucleus] + glc1Man9GlcNac2Asn [cytosol] => Alpha-D-glucose 6 phosphate [cytosol] + Guanine [mitochondrion] + S-Adenosylmethioninamine [nucleus]
   Genes: C50D2.7

10. ATP:pyruvate 2-O-phosphotransferase (RC00200)
   Pyridoxine 5'-phosphate [mitochondrion] + Guanine [mitochondrion] + Adenosylcobalamin [nucleus] => L-Allo-threonine [cytosol] + Pyridoxal [cytosol]
   Genes: pyk-1 or pyk-2

11. ATP:beta-D-glucose 6-phosphotransferase (RC01600)
   L-Allo-threonine [cytosol] + glc1Man9GlcNac2Asn [cytosol] => Alpha-D-glucose 6 phosphate [cytosol] + Guanine [mitochondrion] + Adenosylcobalamin [nucleus]
   Genes: F14B4.2 or H25P06_DOT_1 or Y77E11A_DOT_1

12. (S)-Lactate:NAD+ oxidoreductase (RC00703)
   D-Lactate [cytosol] + N4 Acetylaminobutanal [cytosol] <=> Guanine [mitochondrion] + Nicotinate [extracellular space] + Pyridoxal [cytosol]
   Genes: ldh-1

13. ethanol:NAD+ oxidoreductase (RC00754)
   Ethanolamine phosphate C2H7NO4P [extracellular space] + N4 Acetylaminobutanal [cytosol] <=> Guanine [mitochondrion] + Nicotinate [extracellular space] + Acetaldehyde [cytosol]
   Genes: (H24K24.3 or Y50D4C.2) or (D2063_DOT_1 or sodh-1 or sodh-2)

14. Acetaldehyde:NADP+ oxidoreductase (RC00711)
   h_i [cytosol] + NAD+ [extracellular space] + Acetaldehyde [cytosol] => 2 Guanine [mitochondrion] + NADH [cytosol] + Acetate [cytosol]
   Genes: alh-5

15. Acetate:CoA ligase (AMP-forming) (RC00235)
   L-Allo-threonine [cytosol] + CO2 [nucleus] + Acetate [cytosol] => polypeptide [cytosol] + S-Adenosylmethioninamine [nucleus] + Acetyl-CoA [cytosol]
   Genes: acs-19

16. Acetaldehyde:NAD+ oxidoreductase (RC00710)
   h_i [cytosol] + N4 Acetylaminobutanal [cytosol] + Acetaldehyde [cytosol] => 2 Guanine [mitochondrion] + Nicotinate [extracellular space] + Acetate [cytosol]
   Genes: (alh-2 or alh-4) or alh-12

17. ATP:alpha-D-glucose 6-phosphotransferase (RC01786)
   L-Allo-threonine [cytosol] + glc_aD [mitochondrion] => Guanine [mitochondrion] + Adenosylcobalamin [nucleus] + Beta D glucose 6 phosphate C6H11O9P [nucleus]
   Genes: F14B4.2 or H25P06_DOT_1 or Y77E11A_DOT_1

18. beta-D-fructose-1,6-bisphosphate D-glyceraldehyde-3-phosphate-lyase (glycerone-phosphate-forming) (RC01070)
   fattyald [cytosol] <=> Dihydroxyacetone [nucleus] + g3m9gln [cytosol]
   Genes: aldo-2 or aldo-1

19. D-glyceraldehyde-3-phosphate aldose-ketose-isomerase (RC01015)
   g3m9gln [cytosol] <=> Dihydroxyacetone [nucleus]
   Genes: tpi-1

20. beta-D-Fructose 1,6-bisphosphate 1-phosphohydrolase (RC04780)
   h_i [cytosol] + fattyald [cytosol] => D Fructose 2 6 bisphosphate C6H10O12P2 [nucleus] + phenanthrene [cytosol]
   Genes: fbp-1

21. D-Glucose 1-epimerase (RC01602)
   glc_aD [mitochondrion] <=> glc1Man9GlcNac2Asn [cytosol]
   Genes: C01B4.6 or Y19D10A_DOT_16

22. 2-Phospho-D-glycerate 2,3-phosphomutase (RC01518)
   D-Glycerate 2-phosphate <=> 3-Phospho-D-glycerate  (cytosol)
   Genes: ipgm-1

23. 2-phospho-D-glycerate hydro-lyase (phosphoenolpyruvate-forming) (RC00658)
   D-Glycerate 2-phosphate [cytosol] <=> h_i [cytosol] + Pyridoxine 5'-phosphate [mitochondrion]
   Genes: enol-1

24. GTP:oxaloacetate carboxy-lyase (adding GTP, phosphoenolpyruvate-forming) (RC00431)
   O2 [cytosol] + Oxidized glutathione [nucleus] <=> Carbon monoxide [extracellular space] + Pyridoxine 5'-phosphate [mitochondrion] + gcynala [cytosol]
   Genes: pck-1 or pck-2 or pck-3

25. pyruvate:NAD+ 2-oxidoreductase (CoA-acetylating) (RM00209)
   CoA [extracellular space] + Sodium [cytosol] + Pyridoxal [mitochondrion] => CO2 [extracellular space] + Naclys [cytosol] + Acetyl-CoA [mitochondrion]
   Genes: (pdha-1 and pdhb-1) and (C30H6.7 or dlat-1) and dld-1

26. Acetaldehyde:NAD+ oxidoreductase (RM00710)
   Carbonic acid [extracellular space] + Sodium [cytosol] + Acetaldehyde [mitochondrion] => 2 L-Gulono-1,4-lactone [cytosol] + Naclys [cytosol] + Acetate [mitochondrion]
   Genes: (alh-1 or alh-2 or alh-4) or alh-9

27. Acetaldehyde:NADP+ oxidoreductase (RM00711)
   Carbonic acid [extracellular space] + NAD+ [nucleus] + Acetaldehyde [mitochondrion] => 2 L-Gulono-1,4-lactone [cytosol] + NADH [mitochondrion] + Acetate [mitochondrion]
   Genes: alh-5

Genes: R05F9.6, Y43F4B.5, gpi-1, F14B4.2, H25P06_DOT_1, Y77E11A_DOT_1, C50D2.7, C01B4.6, Y19D10A_DOT_16, aldo-2, aldo-1, fbp-1, pfk-1.2, pfk-1_DOT_1, tpi-1, gpd-4, gpd-3, gpd-2, gpd-1, pgk-1, ipgm-1, enol-1, pck-1, pck-2, pck-3, pyk-1, pyk-2, pdha-1, pdhb-1, C30H6.7, dlat-1, dld-1, ldh-1, alh-5, alh-2, alh-4, alh-12, alh-1, alh-9, H24K24.3, Y50D4C.2, D2063_DOT_1, sodh-1, sodh-2, acs-19